Pathway: Valine, leucine and isoleucine biosynthesis - Saccharolobus islandicus Y.N.15.51
KEGG pathway sin00290
Organism: Saccharolobus islandicus Y.N.15.51 (Prokaryotes > Archaea > Thermoproteota > Saccharolobus)
Derived from the reference map by orthology, which does not show that the pathway is active here.
Class: Metabolism > Amino acid metabolism

Leucine biosynthesis, 2-oxoisovalerate => 2-oxoisocaproate (module M00432, complete in this genome):
Step 1: 3-Methyl-2-oxobutanoic acid + Acetyl-CoA => alpha-Isopropylmalate. alpha-Isopropylmalate + CoA <=> Acetyl-CoA + 3-Methyl-2-oxobutanoic acid + H2O (R01213, EC 2.3.3.13). Catalysed by 2-isopropylmalate synthase: YN1551_0795, YN1551_1618, YN1551_2807.
Step 2: alpha-Isopropylmalate <=> (2R,3S)-3-Isopropylmalate. alpha-Isopropylmalate <=> 2-Isopropylmaleate + H2O (R03968, EC 4.2.1.33). Catalysed by 3-isopropylmalate/(R)-2-methylmalate dehydratase large subunit: YN1551_2867; 3-isopropylmalate/(R)-2-methylmalate dehydratase small subunit: YN1551_2866. Then: (2R,3S)-3-Isopropylmalate <=> 2-Isopropylmaleate + H2O (R04001, EC 4.2.1.33). Catalysed by 3-isopropylmalate/(R)-2-methylmalate dehydratase large subunit: YN1551_2867; 3-isopropylmalate/(R)-2-methylmalate dehydratase small subunit: YN1551_2866.
Step 3: (2R,3S)-3-Isopropylmalate => 4-Methyl-2-oxopentanoate. (2R,3S)-3-Isopropylmalate + NAD+ <=> (2S)-2-Isopropyl-3-oxosuccinate + NADH + H+ (R04426, EC 1.1.1.85). Catalysed by 3-isopropylmalate dehydrogenase: YN1551_1431. Then: 4-Methyl-2-oxopentanoate + CO2 <=> (2S)-2-Isopropyl-3-oxosuccinate (R01652). Non-enzymatic.

Valine/isoleucine biosynthesis, pyruvate => valine / 2-oxobutanoate => isoleucine (module M00019, partly present):
Step 1: Pyruvate => (S)-2-Acetolactate. (S)-2-Acetolactate + CO2 <=> 2 Pyruvate (R00226, EC 2.2.1.6). Catalysed by acetolactate synthase I/II/III large subunit: YN1551_0639, YN1551_1279, YN1551_2648.
Step 2: (S)-2-Acetolactate <=> 3-Hydroxy-3-methyl-2-oxobutanoic acid (R05071, EC 1.1.1.86). Catalysed by ketol-acid reductoisomerase: YN1551_1277, YN1551_2489.
Step 3: 3-Hydroxy-3-methyl-2-oxobutanoic acid <=> (R)-2,3-Dihydroxy-3-methylbutanoate. (R)-2,3-Dihydroxy-3-methylbutanoate + NADP+ <=> 3-Hydroxy-3-methyl-2-oxobutanoic acid + NADPH + H+ (R04440, EC 1.1.1.86). Catalysed by ketol-acid reductoisomerase: YN1551_1277, YN1551_2489.
Alternative to steps 2-3: (S)-2-Acetolactate => (R)-2,3-Dihydroxy-3-methylbutanoate. (R)-2,3-Dihydroxy-3-methylbutanoate + NADP+ <=> (S)-2-Acetolactate + NADPH + H+ (R04439, EC 1.1.1.86). Catalysed by ketol-acid reductoisomerase: YN1551_1277, YN1551_2489.
Step 4: (R)-2,3-Dihydroxy-3-methylbutanoate => 3-Methyl-2-oxobutanoic acid. (R)-2,3-Dihydroxy-3-methylbutanoate <=> 3-Methyl-2-oxobutanoic acid + H2O (R04441, EC 4.2.1.9). Catalysed by dihydroxy-acid dehydratase: YN1551_0517.
Step 5: 3-Methyl-2-oxobutanoic acid => L-Valine. Reaction R01214. No gene is listed for this step.
Step 6: New starting compound: 2-Oxobutanoate => (S)-2-Aceto-2-hydroxybutanoate. Pyruvate + 2-Oxobutanoate <=> (S)-2-Aceto-2-hydroxybutanoate + CO2 (R08648, EC 2.2.1.6). Catalysed by acetolactate synthase I/II/III large subunit: YN1551_0639, YN1551_1279, YN1551_2648.
Step 7: (S)-2-Aceto-2-hydroxybutanoate <=> (R)-3-Hydroxy-3-methyl-2-oxopentanoate (R05069, EC 1.1.1.86). Catalysed by ketol-acid reductoisomerase: YN1551_1277, YN1551_2489.
Step 8: (R)-3-Hydroxy-3-methyl-2-oxopentanoate <=> (R)-2,3-Dihydroxy-3-methylpentanoate. (R)-2,3-Dihydroxy-3-methylpentanoate + NADP+ <=> (R)-3-Hydroxy-3-methyl-2-oxopentanoate + NADPH + H+ (R05068, EC 1.1.1.86). Catalysed by ketol-acid reductoisomerase: YN1551_1277, YN1551_2489.
Step 9: (R)-2,3-Dihydroxy-3-methylpentanoate => (S)-3-Methyl-2-oxopentanoic acid. (R)-2,3-Dihydroxy-3-methylpentanoate <=> (S)-3-Methyl-2-oxopentanoic acid + H2O (R05070, EC 4.2.1.9). Catalysed by dihydroxy-acid dehydratase: YN1551_0517.
Step 10: (S)-3-Methyl-2-oxopentanoic acid => L-Isoleucine. Reaction R02199. No gene is listed for this step.

Isoleucine biosynthesis, pyruvate => 2-oxobutanoate (module M00535, partly present):
Step 1: Pyruvate => (R)-2-Methylmalate. Reaction R07399. No gene is listed for this step.
Step 2: (R)-2-Methylmalate => 2-Methylmaleate. (R)-2-Methylmalate <=> 2-Methylmaleate + H2O (R03896, EC 4.2.1.35). Catalysed by 3-isopropylmalate/(R)-2-methylmalate dehydratase large subunit: YN1551_2867; 3-isopropylmalate/(R)-2-methylmalate dehydratase small subunit: YN1551_2866.
Step 3: 2-Methylmaleate => D-erythro-3-Methylmalate. 2-Methylmaleate + H2O <=> D-erythro-3-Methylmalate (R03898, EC 4.2.1.35). Catalysed by 3-isopropylmalate/(R)-2-methylmalate dehydratase large subunit: YN1551_2867; 3-isopropylmalate/(R)-2-methylmalate dehydratase small subunit: YN1551_2866.
Step 4: D-erythro-3-Methylmalate => 2-Oxobutanoate. 2-Oxobutanoate + CO2 + NADH + H+ <=> D-erythro-3-Methylmalate + NAD+ (R00994, EC 1.1.1.85). Catalysed by 3-isopropylmalate dehydrogenase: YN1551_1431.

Further reactions:
L-Threonine => 2-Oxobutanoate. L-Threonine <=> 2-Oxobutanoate + Ammonia (R00996, EC 4.3.1.19). Catalysed by threonine dehydratase: YN1551_0952.

Modules complete in this genome:
Leucine biosynthesis, 2-oxoisovalerate => 2-oxoisocaproate (M00432)
